# Sulfur cycle - Flagellimonas oceani
KEGG pathway mut01320
Organism: Flagellimonas oceani (Prokaryotes > Bacteria > Bacteroidota > Flagellimonas)
Genes are placed on KEGG's reference pathway by orthology. The organism may not use every step.
Class: Pathway map

## Assimilatory sulfate reduction, sulfate => H2S (module M00176, partly present)
1) Sulfate => Adenylyl sulfate. ATP + Sulfate <=> Diphosphate + Adenylyl sulfate (R00529, EC 2.7.7.4). Catalysed by sulfate adenylyltransferase subunit 1: GVT53_00385; sulfate adenylyltransferase subunit 2: cysD (GVT53_00380).
2) Adenylyl sulfate => 3'-Phosphoadenylyl sulfate. Reaction R00509. No gene is listed for this step.
3) 3'-Phosphoadenylyl sulfate => Sulfite. Thioredoxin + 3'-Phosphoadenylyl sulfate <=> Thioredoxin disulfide + Sulfite + Adenosine 3',5'-bisphosphate (R02021, EC 1.8.4.8). Catalysed by phosphoadenosine phosphosulfate reductase: GVT53_00375.
4) Sulfite => Hydrogen sulfide. Hydrogen sulfide + 3 NADP+ + 3 H2O <=> Sulfite + 3 NADPH + 3 H+ (R00858, EC 1.8.1.2). Catalysed by sulfite reductase (NADPH) flavoprotein alpha-component: GVT53_19160. Alternatively: Hydrogen sulfide + 6 Oxidized ferredoxin + 3 H2O <=> Sulfite + 6 Reduced ferredoxin + 6 H+ (R00859, EC 1.8.7.1). Catalysed by sulfite reductase (ferredoxin): GVT53_00390.
